Biosynthesis of secondary metabolites - Candida dubliniensis (part 3 of 3)
KEGG pathway cdu01110
Organism: Candida dubliniensis (Eukaryotes > Fungi > Ascomycetes > Pichiomycetes)
Projected from a reference pathway through KEGG orthologs, so not all of it need apply to this organism.

Further reactions
sn-Glycerol 3-phosphate <=> 1-Acyl-sn-glycerol 3-phosphate. sn-Glycerol 3-phosphate + Acyl-CoA <=> 1-Acyl-sn-glycerol 3-phosphate + CoA (R00851, EC 2.3.1.15). Catalysed by glycerol-3-phosphate O-acyltransferase / dihydroxyacetone phosphate acyltransferase: CD36_17480, CD36_80750.
D-Ribulose 5-phosphate <=> D-Xylulose 5-phosphate (R01529, EC 5.1.3.1). Catalysed by ribulose-phosphate 3-epimerase: CD36_70360.
4-Hydroxy-3-polyprenylbenzoate <=> 3,4-Dihydroxy-5-polyprenylbenzoate. 4-Hydroxy-3-polyprenylbenzoate + 2 Reduced [2Fe-2S] ferredoxin + Oxygen + 2 H+ <=> 3,4-Dihydroxy-5-polyprenylbenzoate + 2 Oxidized [2Fe-2S] ferredoxin + H2O (R08770, EC 1.14.15.45). Catalysed by 4-hydroxy-3-polyprenylbenzoate 5-hydroxylase / 2-methoxy-6-polyprenylphenol 4-hydroxylase: CD36_03340.
3,4-Dihydroxy-5-polyprenylbenzoate <=> 3-Methoxy-4-hydroxy-5-polyprenylbenzoate. 3,4-Dihydroxy-5-polyprenylbenzoate + S-Adenosyl-L-methionine <=> 3-Methoxy-4-hydroxy-5-polyprenylbenzoate + S-Adenosyl-L-homocysteine (R08771, EC 2.1.1.114). Catalysed by polyprenyldihydroxybenzoate methyltransferase / 3-demethylubiquinol 3-O-methyltransferase: CD36_61970.
3-Methoxy-4-hydroxy-5-polyprenylbenzoate <=> 2-Polyprenyl-6-methoxyphenol. 3-Methoxy-4-hydroxy-5-polyprenylbenzoate <=> 2-Polyprenyl-6-methoxyphenol + CO2 (R08772, EC 4.1.1.130). Catalysed by 4-hydroxy-3-methoxy-5-polyprenylbenzoate decarboxylase: CD36_02960.
2-Polyprenyl-6-methoxyphenol <=> 2-Polyprenyl-6-methoxy-1,4-benzoquinone. 2-Polyprenyl-6-methoxyphenol + Oxygen <=> 2-Polyprenyl-6-methoxy-1,4-benzoquinone + H2O (R08773, EC 1.14.13.-). Catalysed by 4-hydroxy-3-polyprenylbenzoate 5-hydroxylase / 2-methoxy-6-polyprenylphenol 4-hydroxylase: CD36_03340.
2-Polyprenyl-6-methoxy-1,4-benzoquinone <=> 2-Polyprenyl-3-methyl-6-methoxy-1,4-benzoquinone. 2-Polyprenyl-6-methoxy-1,4-benzoquinone + S-Adenosyl-L-methionine <=> 2-Polyprenyl-3-methyl-6-methoxy-1,4-benzoquinone + S-Adenosyl-L-homocysteine (R08774). Catalysed by 2-methoxy-6-polyprenyl-1,4-benzoquinol methylase: CD36_19930.
2-Polyprenyl-3-methyl-6-methoxy-1,4-benzoquinone <=> 2-Polyprenyl-3-methyl-5-hydroxy-6-methoxy-1,4-benzoquinone. 2-Polyprenyl-3-methyl-6-methoxy-1,4-benzoquinone + Reduced acceptor + Oxygen <=> 2-Polyprenyl-3-methyl-5-hydroxy-6-methoxy-1,4-benzoquinone + Acceptor + H2O (R08775, EC 1.14.13.-). Catalysed by 3-demethoxyubiquinol 3-hydroxylase: CD36_51040.
2-Polyprenyl-3-methyl-5-hydroxy-6-methoxy-1,4-benzoquinone <=> Ubiquinone. 2-Polyprenyl-3-methyl-5-hydroxy-6-methoxy-1,4-benzoquinone + S-Adenosyl-L-methionine <=> Ubiquinone + S-Adenosyl-L-homocysteine (R08781, EC 2.1.1.64). Catalysed by polyprenyldihydroxybenzoate methyltransferase / 3-demethylubiquinol 3-O-methyltransferase: CD36_61970.
D-Fructose 6-phosphate <=> D-Fructose 1,6-bisphosphate. ATP + D-Fructose 6-phosphate <=> ADP + D-Fructose 1,6-bisphosphate (R00756, EC 2.7.1.11). Catalysed by 6-phosphofructokinase 1: CD36_54420, CD36_71630.
D-Fructose 1,6-bisphosphate <=> Glycerone phosphate + D-Glyceraldehyde 3-phosphate (R01068, EC 4.1.2.13). Catalysed by fructose-bisphosphate aldolase, class II: CD36_41650.
D-Glyceraldehyde 3-phosphate <=> Glycerone phosphate (R01015, EC 5.3.1.1). Catalysed by triosephosphate isomerase (TIM): TPI1 (CD36_87350).
D-Glyceraldehyde 3-phosphate <=> 3-Phospho-D-glyceroyl phosphate. D-Glyceraldehyde 3-phosphate + Orthophosphate + NAD+ <=> 3-Phospho-D-glyceroyl phosphate + NADH + H+ (R01061, EC 1.2.1.12). Catalysed by glyceraldehyde 3-phosphate dehydrogenase (phosphorylating): TDH1 (CD36_86830).
D-Glyceraldehyde 3-phosphate + D-Fructose 6-phosphate <=> D-Erythrose 4-phosphate + D-Xylulose 5-phosphate. D-Fructose 6-phosphate + D-Glyceraldehyde 3-phosphate <=> D-Erythrose 4-phosphate + D-Xylulose 5-phosphate (R01067, EC 2.2.1.1). Catalysed by transketolase: CD36_07840.
D-Glyceraldehyde 3-phosphate + Sedoheptulose 7-phosphate <=> D-Xylulose 5-phosphate + D-Ribose 5-phosphate. Sedoheptulose 7-phosphate + D-Glyceraldehyde 3-phosphate <=> D-Ribose 5-phosphate + D-Xylulose 5-phosphate (R01641, EC 2.2.1.1). Catalysed by transketolase: CD36_07840.
D-Ribose 5-phosphate <=> 5-Phospho-alpha-D-ribose 1-diphosphate. ATP + D-Ribose 5-phosphate <=> AMP + 5-Phospho-alpha-D-ribose 1-diphosphate (R01049, EC 2.7.6.1). Catalysed by ribose-phosphate pyrophosphokinase: CD36_17090, CD36_22130, CD36_41710, CD36_50290.
D-Ribose 5-phosphate <=> D-Ribulose 5-phosphate (R01056, EC 5.3.1.6). Catalysed by ribose 5-phosphate isomerase A: CD36_81400.
D-Glyceraldehyde 3-phosphate + Sedoheptulose 7-phosphate <=> D-Erythrose 4-phosphate + D-Fructose 6-phosphate. Sedoheptulose 7-phosphate + D-Glyceraldehyde 3-phosphate <=> D-Erythrose 4-phosphate + D-Fructose 6-phosphate (R08575, EC 2.2.1.2). Catalysed by transaldolase: CD36_28930.
D-Fructose 6-phosphate <=> D-Fructose 1,6-bisphosphate. D-Fructose 1,6-bisphosphate + H2O <=> D-Fructose 6-phosphate + Orthophosphate (R00762, EC 3.1.3.11). Catalysed by fructose-1,6-bisphosphatase I: CD36_87700.
L-2-Aminoadipate <=> 2-Oxoadipate. L-2-Aminoadipate + 2-Oxoglutarate <=> 2-Oxoadipate + L-Glutamate (R01939, EC 2.6.1.39). Catalysed by aromatic amino acid aminotransferase I / 2-aminoadipate transaminase: CD36_15310.
2-Oxoadipate <=> Glutaryl-CoA. 2-Oxoadipate + CoA + NAD+ <=> Glutaryl-CoA + CO2 + NADH + H+ (R01933, EC 1.2.1.-). Catalysed by dihydrolipoyl dehydrogenase: CD36_33030; 2-oxoglutarate dehydrogenase E2 component (dihydrolipoamide succinyltransferase): CD36_33050.
L-2-Aminoadipate <=> L-2-Aminoadipate adenylate. L-2-Aminoadipate + ATP <=> L-2-Aminoadipate adenylate + Diphosphate (R03098, EC 1.2.1.95). Catalysed by L-2-aminoadipate reductase: CD36_02620.
L-2-Aminoadipate adenylate <=> alpha-Aminoadipoyl-S-acyl enzyme. L-2-Aminoadipate adenylate + Holo-Lys2 <=> alpha-Aminoadipoyl-S-acyl enzyme + AMP (R04863, EC 1.2.1.95). Catalysed by L-2-aminoadipate reductase: CD36_02620.
alpha-Aminoadipoyl-S-acyl enzyme <=> L-2-Aminoadipate 6-semialdehyde. alpha-Aminoadipoyl-S-acyl enzyme + NADPH + H+ <=> L-2-Aminoadipate 6-semialdehyde + Holo-Lys2 + NADP+ (R04390, EC 1.2.1.95). Catalysed by L-2-aminoadipate reductase: CD36_02620.
N6-(L-1,3-Dicarboxypropyl)-L-lysine <=> L-Lysine. N6-(L-1,3-Dicarboxypropyl)-L-lysine + NAD+ + H2O <=> L-Lysine + 2-Oxoglutarate + NADH + H+ (R00715, EC 1.5.1.7). Catalysed by saccharopine dehydrogenase (NAD+, L-lysine forming): CD36_44980.
L-2-Aminoadipate 6-semialdehyde <=> N6-(L-1,3-Dicarboxypropyl)-L-lysine. N6-(L-1,3-Dicarboxypropyl)-L-lysine + NADP+ + H2O <=> L-Glutamate + L-2-Aminoadipate 6-semialdehyde + NADPH + H+ (R02315, EC 1.5.1.10). Catalysed by saccharopine dehydrogenase (NADP+, L-glutamate forming): CD36_86570.
Cephalosporin C <=> (7R)-7-(5-Carboxy-5-oxopentanoyl)aminocephalosporinate. Cephalosporin C + H2O + Oxygen <=> (7R)-7-(5-Carboxy-5-oxopentanoyl)aminocephalosporinate + Ammonia + Hydrogen peroxide (R07400, EC 1.4.3.3). Catalysed by D-amino-acid oxidase: CD36_03420, CD36_43150, CD36_50460.
S-Adenosyl-L-methionine <=> S-Adenosylmethioninamine. S-Adenosyl-L-methionine + H+ <=> S-Adenosylmethioninamine + CO2 (R00178, EC 4.1.1.50). Catalysed by S-adenosylmethionine decarboxylase: CD36_50700.
L-Arginine <=> Urea + L-Ornithine. L-Arginine + H2O <=> L-Ornithine + Urea (R00551, EC 3.5.3.1). Catalysed by arginase: CD36_54130.
Urea <=> Urea-1-carboxylate. ATP + Urea + HCO3- <=> ADP + Orthophosphate + Urea-1-carboxylate (R00774, EC 6.3.4.6). Catalysed by urea carboxylase / allophanate hydrolase: CD36_04410.
Urea-1-carboxylate <=> CO2. Urea-1-carboxylate + H2O <=> 2 CO2 + 2 Ammonia (R00005, EC 3.5.1.54). Catalysed by urea carboxylase / allophanate hydrolase: CD36_04410.
Prephenate <=> 3-(4-Hydroxyphenyl)pyruvate. Prephenate + NADP+ <=> 3-(4-Hydroxyphenyl)pyruvate + CO2 + NADPH + H+ (R01730, EC 1.3.1.13). Catalysed by prephenate dehydrogenase (NADP+): CD36_41770.
Isocitrate <=> 2-Oxoglutarate. Isocitrate + NAD+ <=> 2-Oxoglutarate + CO2 + NADH + H+ (R00709, EC 1.1.1.41). Catalysed by isocitrate dehydrogenase (NAD+): CD36_09070, CD36_17850.
Isocitrate <=> Oxalosuccinate. Isocitrate + NADP+ <=> Oxalosuccinate + NADPH + H+ (R01899, EC 1.1.1.42). Catalysed by isocitrate dehydrogenase: CD36_20310, CD36_27320.
Oxalosuccinate <=> 2-Oxoglutarate. Oxalosuccinate <=> 2-Oxoglutarate + CO2 (R00268, EC 1.1.1.42). Catalysed by isocitrate dehydrogenase: CD36_20310, CD36_27320.
(S)-Malate <=> Fumarate. (S)-Malate <=> Fumarate + H2O (R01082, EC 4.2.1.2). Catalysed by fumarate hydratase, class II: CD36_29890, CD36_87520.
D-Glucose 1-phosphate <=> alpha-D-Glucose 6-phosphate (R00959, EC 5.4.2.2). Catalysed by phosphoglucomutase: CD36_27900, CD36_87400.
alpha-D-Glucose 6-phosphate <=> beta-D-Glucose 6-phosphate (R02739, EC 5.1.3.15, 5.3.1.9). Catalysed by glucose-6-phosphate 1-epimerase: CD36_51100; glucose-6-phosphate isomerase: CD36_31840.
beta-D-Glucose 6-phosphate <=> D-Glucono-1,5-lactone 6-phosphate. beta-D-Glucose 6-phosphate + NADP+ <=> D-Glucono-1,5-lactone 6-phosphate + NADPH + H+ (R02736, EC 1.1.1.363, 1.1.1.49). Catalysed by glucose-6-phosphate 1-dehydrogenase: CD36_08460.
D-Glucono-1,5-lactone 6-phosphate <=> 6-Phospho-D-gluconate. D-Glucono-1,5-lactone 6-phosphate + H2O <=> 6-Phospho-D-gluconate (R02035, EC 3.1.1.31). Catalysed by 6-phosphogluconolactonase: CD36_24040, CD36_32240.
6-Phospho-D-gluconate <=> D-Ribulose 5-phosphate. 6-Phospho-D-gluconate + NADP+ <=> D-Ribulose 5-phosphate + CO2 + NADPH + H+ (R01528, EC 1.1.1.44). Catalysed by 6-phosphogluconate dehydrogenase: CD36_12850.
6-Phospho-D-gluconate <=> D-Ribulose 5-phosphate. 6-Phospho-D-gluconate + NAD+ <=> D-Ribulose 5-phosphate + CO2 + NADH + H+ (R10221, EC 1.1.1.343). Catalysed by 6-phosphogluconate dehydrogenase: CD36_12850.
beta-D-Glucose 6-phosphate <=> D-Glucono-1,5-lactone 6-phosphate. beta-D-Glucose 6-phosphate + NAD+ <=> D-Glucono-1,5-lactone 6-phosphate + NADH + H+ (R10907, EC 1.1.1.363). Catalysed by glucose-6-phosphate 1-dehydrogenase: CD36_08460.
alpha-D-Glucose 6-phosphate <=> beta-D-Fructose 6-phosphate (R02740, EC 5.3.1.9). Catalysed by glucose-6-phosphate isomerase: CD36_31840.
alpha-D-Glucose 6-phosphate <=> D-Fructose 6-phosphate (R13199, EC 5.3.1.9). Catalysed by glucose-6-phosphate isomerase: CD36_31840.
D-Glucose 1-phosphate <=> D-Glucose 6-phosphate (R08639, EC 5.4.2.2). Catalysed by phosphoglucomutase: CD36_27900, CD36_87400.
D-Glucose 6-phosphate <=> D-Glucose. ATP + D-Glucose <=> ADP + D-Glucose 6-phosphate (R00299, EC 2.7.1.1). Catalysed by hexokinase: CD36_29870, CD36_32740, CD36_33110, NAG5 (CD36_65510).
D-Gluconic acid <=> 6-Phospho-D-gluconate. ATP + D-Gluconic acid <=> ADP + 6-Phospho-D-gluconate (R01737, EC 2.7.1.12). Catalysed by gluconokinase: CD36_18990.
D-Glucose 6-phosphate <=> D-Fructose 6-phosphate (R00771, EC 5.3.1.9). Catalysed by glucose-6-phosphate isomerase: CD36_31840.
D-Glucose 6-phosphate <=> 1D-myo-Inositol 3-phosphate (R07324, EC 5.5.1.4). Catalysed by myo-inositol-1-phosphate synthase: INO1 (CD36_35120).
Starch <=> D-Glucose 1-phosphate. Starch + Orthophosphate <=> Amylose + D-Glucose 1-phosphate (R02111, EC 2.4.1.1). Catalysed by glycogen phosphorylase: CD36_70860; glycogen debranching enzyme: CD36_44790.
alpha,alpha-Trehalose <=> D-Glucose. alpha,alpha-Trehalose + H2O <=> 2 D-Glucose (R00010, EC 3.2.1.28). Catalysed by alpha,alpha-trehalase: NTC1 (CD36_25660).
L-Homoserine <=> O-Succinyl-L-homoserine. Succinyl-CoA + L-Homoserine <=> CoA + O-Succinyl-L-homoserine (R01777, EC 2.3.1.46). Catalysed by homoserine O-acetyltransferase/O-succinyltransferase: CD36_27110.
O-Succinyl-L-homoserine <=> Succinate + L-Cystathionine. O-Succinyl-L-homoserine + L-Cysteine <=> L-Cystathionine + Succinate (R03260, EC 2.5.1.48). Catalysed by cystathionine gamma-synthase: CD36_03500.
Succinate <=> Succinyl-CoA. GTP + Succinate + CoA <=> GDP + Orthophosphate + Succinyl-CoA (R00432, EC 6.2.1.4). Catalysed by succinyl-CoA synthetase alpha subunit: CD36_01550; succinyl-CoA synthetase beta subunit: CD36_32310.
Succinate <=> Succinyl-CoA. ITP + Succinate + CoA <=> IDP + Orthophosphate + Succinyl-CoA (R00727, EC 6.2.1.4). Catalysed by succinyl-CoA synthetase alpha subunit: CD36_01550; succinyl-CoA synthetase beta subunit: CD36_32310.
Succinate <=> Fumarate. Quinone + Succinate <=> Hydroquinone + Fumarate (R02164, EC 1.3.5.1). Catalysed by succinate dehydrogenase (ubiquinone) flavoprotein subunit: CD36_05000, CD36_46090; succinate dehydrogenase (ubiquinone) iron-sulfur subunit: CD36_30410; succinate dehydrogenase (ubiquinone) cytochrome b560 subunit: CD36_16550; succinate dehydrogenase (ubiquinone) membrane anchor subunit: CD36_03670, CD36_54880.
L-Threonine <=> Glycine. L-Threonine <=> Glycine + Acetaldehyde (R00751, EC 4.1.2.48). Catalysed by threonine aldolase: CD36_09840, CD36_30270.
L-Threonine <=> 2-Oxobutanoate. L-Threonine <=> 2-Oxobutanoate + Ammonia (R00996, EC 4.3.1.19). Catalysed by threonine dehydratase: CD36_20580; L-serine/L-threonine ammonia-lyase: CD36_16150, CD36_86200.
Fe-coproporphyrin III <=> Coproporphyrin III. Fe-coproporphyrin III + 2 H+ <=> Coproporphyrin III + Fe2+ (R11329, EC 4.99.1.9). Catalysed by protoporphyrin/coproporphyrin ferrochelatase: CD36_21760.
Aminofructose 6-phosphate <=> Iminoerythrose 4-phosphate. Aminofructose 6-phosphate + D-Ribose 5-phosphate <=> Iminoerythrose 4-phosphate + Sedoheptulose 7-phosphate (R06590, EC 2.2.1.1). Catalysed by transketolase: CD36_07840.
Cadaverine <=> 5-Aminopentanal. Cadaverine + H2O + Oxygen <=> 5-Aminopentanal + Ammonia + Hydrogen peroxide (R06740, EC 1.4.3.21). Catalysed by primary-amine oxidase: CD36_17890, CD36_21000.
AMP <=> ADP. ADP + H2O <=> AMP + Orthophosphate (R00122, EC 3.6.1.5). Catalysed by Golgi apyrase: CD36_45750.
AMP <=> ADP. ATP + AMP <=> 2 ADP (R00127, EC 2.7.4.3). Catalysed by adenylate kinase: CD36_62040; adenylate kinase: CD36_00280.
AMP <=> IMP. AMP + H2O <=> IMP + Ammonia (R00181, EC 3.5.4.6). Catalysed by AMP deaminase: CD36_18110.
IMP <=> 1-(5'-Phosphoribosyl)-5-formamido-4-imidazolecarboxamide. IMP + H2O <=> 1-(5'-Phosphoribosyl)-5-formamido-4-imidazolecarboxamide (R01127, EC 3.5.4.10). Catalysed by phosphoribosylaminoimidazolecarboxamide formyltransferase / IMP cyclohydrolase: CD36_29380.
IMP <=> Xanthosine 5'-phosphate. IMP + NAD+ + H2O <=> Xanthosine 5'-phosphate + NADH + H+ (R01130, EC 1.1.1.205). Catalysed by IMP dehydrogenase: IMD1 (CD36_20770).
Xanthosine 5'-phosphate <=> Xanthine. Xanthosine 5'-phosphate + Diphosphate <=> Xanthine + 5-Phospho-alpha-D-ribose 1-diphosphate (R02142, EC 2.4.2.8). Catalysed by hypoxanthine phosphoribosyltransferase: CD36_17630.
Xanthosine 5'-phosphate <=> Xanthosine. Xanthosine 5'-phosphate + H2O <=> Xanthosine + Orthophosphate (R02719, EC 3.1.3.5). Catalysed by 5'/3'-nucleotidase: CD36_06940.
Xanthosine <=> Xanthine. Xanthosine + Orthophosphate <=> Xanthine + alpha-D-Ribose 1-phosphate (R02297, EC 2.4.2.1). Catalysed by purine-nucleoside phosphorylase: CD36_83140.
AMP <=> ADP. Nucleoside triphosphate + AMP <=> NDP + ADP (R00333, EC 2.7.4.10). Catalysed by nucleoside-triphosphate--adenylate kinase: CD36_70270.
L-Asparagine <=> L-Aspartate. L-Asparagine + H2O <=> L-Aspartate + Ammonia (R00485, EC 3.5.1.1). Catalysed by L-asparaginase: CD36_35170.
Sulfate <=> Adenylyl sulfate. ATP + Sulfate <=> Diphosphate + Adenylyl sulfate (R00529, EC 2.7.7.4). Catalysed by sulfate adenylyltransferase: CD36_12860.
L-Asparagine <=> L-Aspartate. ATP + L-Aspartate + L-Glutamine + H2O <=> AMP + Diphosphate + L-Asparagine + L-Glutamate (R00578, EC 6.3.5.4). Catalysed by asparagine synthase (glutamine-hydrolysing): CD36_23240.
Ethanol <=> Acetaldehyde. Ethanol + NADP+ <=> Acetaldehyde + NADPH + H+ (R00746, EC 1.1.1.2). Catalysed by alcohol dehydrogenase (NADP+): CD36_62710.
Ethanol <=> Acetaldehyde. Ethanol + NAD+ <=> Acetaldehyde + NADH + H+ (R00754, EC 1.1.1.1). Catalysed by S-(hydroxymethyl)glutathione dehydrogenase / alcohol dehydrogenase: FDH1 (CD36_35225); alcohol dehydrogenase, propanol-preferring: CD36_07850, CD36_19080, CD36_27000, CD36_54650.
5-Phosphoribosylamine <=> 5-Phospho-alpha-D-ribose 1-diphosphate. 5-Phosphoribosylamine + Diphosphate + L-Glutamate <=> L-Glutamine + 5-Phospho-alpha-D-ribose 1-diphosphate + H2O (R01072, EC 2.4.2.14). Catalysed by amidophosphoribosyltransferase: CD36_07230.
L-Leucine <=> 4-Methyl-2-oxopentanoate. L-Leucine + 2-Oxoglutarate <=> 4-Methyl-2-oxopentanoate + L-Glutamate (R01090, EC 2.6.1.42). Catalysed by branched-chain amino acid aminotransferase: CD36_18880, CD36_85560.
Butanoyl-CoA <=> Crotonoyl-CoA. Butanoyl-CoA + FAD <=> FADH2 + Crotonoyl-CoA (R01175, EC 1.3.3.6, 1.3.8.7). Catalysed by acyl-CoA oxidase: CD36_64100, POX2, POX1; acyl-CoA dehydrogenase: CD36_34410.
beta-D-Glucose <=> beta-D-Glucose 6-phosphate. ATP + beta-D-Glucose <=> ADP + beta-D-Glucose 6-phosphate (R01600, EC 2.7.1.1). Catalysed by hexokinase: CD36_29870, CD36_32740, CD36_33110, NAG5.
Apo-[acyl-carrier protein] <=> Acyl-carrier protein. CoA + Apo-[acyl-carrier protein] <=> Adenosine 3',5'-bisphosphate + Acyl-carrier protein (R01625, EC 2.7.8.7). Catalysed by holo-[acyl-carrier protein] synthase: CD36_08940.
alpha-D-Glucose <=> alpha-D-Glucose 6-phosphate. ATP + alpha-D-Glucose <=> ADP + alpha-D-Glucose 6-phosphate (R01786, EC 2.7.1.1). Catalysed by hexokinase: CD36_29870, CD36_32740, CD36_33110, NAG5.
Homoisocitrate <=> 2-Oxoadipate. Homoisocitrate + NAD+ <=> 2-Oxoadipate + CO2 + NADH + H+ (R01934, EC 1.1.1.87). Catalysed by homoisocitrate dehydrogenase: CD36_26410.
2-Hexaprenyl-3-methyl-5-hydroxy-6-methoxy-1,4-benzoquinone <=> Ubiquinone-6. 2-Hexaprenyl-3-methyl-5-hydroxy-6-methoxy-1,4-benzoquinone + S-Adenosyl-L-methionine <=> Ubiquinone-6 + S-Adenosyl-L-homocysteine (R02175, EC 2.1.1.64). Catalysed by polyprenyldihydroxybenzoate methyltransferase / 3-demethylubiquinol 3-O-methyltransferase: CD36_61970.
N-Acetylornithine <=> N-Acetyl-L-glutamate 5-semialdehyde. N-Acetylornithine + 2-Oxoglutarate <=> N-Acetyl-L-glutamate 5-semialdehyde + L-Glutamate (R02283, EC 2.6.1.11). Catalysed by acetylornithine aminotransferase: CD36_44690.
Prunasin <=> Mandelonitrile. Prunasin + H2O <=> Mandelonitrile + D-Glucose (R02558, EC 3.2.1.21). Catalysed by beta-glucosidase: CD36_34710.
(R,R)-Butane-2,3-diol <=> (R)-Acetoin. (R,R)-Butane-2,3-diol + NAD+ <=> (R)-Acetoin + NADH + H+ (R02946, EC 1.1.1.4). Catalysed by (R,R)-butanediol dehydrogenase / meso-butanediol dehydrogenase / diacetyl reductase: CD36_04500, CD36_30670.
Prunasin <=> Amygdalin. Prunasin + D-Glucose <=> Amygdalin + H2O (R02985, EC 3.2.1.21). Catalysed by beta-glucosidase: CD36_34710.
(S)-2-Methylbutanoyl-CoA <=> 2-Methylbut-2-enoyl-CoA. (S)-2-Methylbutanoyl-CoA + Acceptor <=> 2-Methylbut-2-enoyl-CoA + Reduced acceptor (R03172, EC 1.3.8.7). Catalysed by acyl-CoA dehydrogenase: CD36_34410.
5-Phosphoribosylamine <=> 5'-Phosphoribosylglycinamide. ATP + 5-Phosphoribosylamine + Glycine <=> ADP + Orthophosphate + 5'-Phosphoribosylglycinamide (R04144, EC 6.3.4.13). Catalysed by phosphoribosylamine--glycine ligase / phosphoribosylformylglycinamidine cyclo-ligase: CD36_07420.
5'-Phosphoribosylglycinamide <=> 5'-Phosphoribosyl-N-formylglycinamide. 10-Formyltetrahydrofolate + 5'-Phosphoribosylglycinamide <=> Tetrahydrofolate + 5'-Phosphoribosyl-N-formylglycinamide (R04325, EC 2.1.2.2). Catalysed by phosphoribosylglycinamide formyltransferase: CD36_17860.
5'-Phosphoribosyl-N-formylglycinamide <=> 2-(Formamido)-N1-(5'-phosphoribosyl)acetamidine. ATP + 5'-Phosphoribosyl-N-formylglycinamide + L-Glutamine + H2O <=> ADP + Orthophosphate + 2-(Formamido)-N1-(5'-phosphoribosyl)acetamidine + L-Glutamate (R04463, EC 6.3.5.3). Catalysed by phosphoribosylformylglycinamidine synthase: CD36_30110.
2-(Formamido)-N1-(5'-phosphoribosyl)acetamidine <=> Aminoimidazole ribotide. ATP + 2-(Formamido)-N1-(5'-phosphoribosyl)acetamidine <=> ADP + Orthophosphate + Aminoimidazole ribotide (R04208, EC 6.3.3.1). Catalysed by phosphoribosylamine--glycine ligase / phosphoribosylformylglycinamidine cyclo-ligase: CD36_07420.
1-(5-Phospho-D-ribosyl)-5-amino-4-imidazolecarboxylate <=> Aminoimidazole ribotide. 1-(5-Phospho-D-ribosyl)-5-amino-4-imidazolecarboxylate <=> Aminoimidazole ribotide + CO2 (R04209, EC 4.1.1.21). Catalysed by phosphoribosylaminoimidazole carboxylase: CD36_84460.
1-(5-Phospho-D-ribosyl)-5-amino-4-imidazolecarboxylate <=> 1-(5'-Phosphoribosyl)-5-amino-4-(N-succinocarboxamide)-imidazole. ATP + 1-(5-Phospho-D-ribosyl)-5-amino-4-imidazolecarboxylate + L-Aspartate <=> ADP + Orthophosphate + 1-(5'-Phosphoribosyl)-5-amino-4-(N-succinocarboxamide)-imidazole (R04591, EC 6.3.2.6). Catalysed by phosphoribosylaminoimidazole-succinocarboxamide synthase: ADE1 (CD36_25620).
1-(5'-Phosphoribosyl)-5-amino-4-(N-succinocarboxamide)-imidazole <=> 1-(5'-Phosphoribosyl)-5-amino-4-imidazolecarboxamide. 1-(5'-Phosphoribosyl)-5-amino-4-(N-succinocarboxamide)-imidazole <=> Fumarate + 1-(5'-Phosphoribosyl)-5-amino-4-imidazolecarboxamide (R04559, EC 4.3.2.2). Catalysed by adenylosuccinate lyase: CD36_31680.
1-(5'-Phosphoribosyl)-5-amino-4-imidazolecarboxamide <=> 1-(5'-Phosphoribosyl)-5-formamido-4-imidazolecarboxamide. 10-Formyltetrahydrofolate + 1-(5'-Phosphoribosyl)-5-amino-4-imidazolecarboxamide <=> Tetrahydrofolate + 1-(5'-Phosphoribosyl)-5-formamido-4-imidazolecarboxamide (R04560, EC 2.1.2.3). Catalysed by phosphoribosylaminoimidazolecarboxamide formyltransferase / IMP cyclohydrolase: CD36_29380.
Homoisocitrate <=> (Z)-But-1-ene-1,2,4-tricarboxylate. Homoisocitrate <=> (Z)-But-1-ene-1,2,4-tricarboxylate + H2O (R04371, EC 4.2.1.36). Catalysed by homoaconitate hydratase: CD36_44080.
Lathosterol <=> 7-Dehydrocholesterol. Lathosterol + 2 Ferrocytochrome b5 + Oxygen + 2 H+ <=> 7-Dehydrocholesterol + 2 Ferricytochrome b5 + 2 H2O (R07215, EC 1.14.19.20). Catalysed by Delta7-sterol 5-desaturase: ERG3.
meso-2,3-Butanediol <=> (S)-Acetoin. meso-2,3-Butanediol + NAD+ <=> (S)-Acetoin + NADH + H+ (R10504, EC 1.1.1.-). Catalysed by (R,R)-butanediol dehydrogenase / meso-butanediol dehydrogenase / diacetyl reductase: CD36_04500, CD36_30670.
Very-long-chain (3R)-3-hydroxyacyl-CoA <=> Very-long-chain 3-oxoacyl-CoA. Very-long-chain (3R)-3-hydroxyacyl-CoA + NADP+ <=> Very-long-chain 3-oxoacyl-CoA + NADPH + H+ (R10826, EC 1.1.1.330). Catalysed by 17beta-estradiol 17-dehydrogenase / very-long-chain 3-oxoacyl-CoA reductase: CD36_31530.
Very-long-chain (3R)-3-hydroxyacyl-CoA <=> Very-long-chain trans-2,3-dehydroacyl-CoA. Very-long-chain (3R)-3-hydroxyacyl-CoA <=> Very-long-chain trans-2,3-dehydroacyl-CoA + H2O (R10827, EC 4.2.1.134). Catalysed by very-long-chain (3R)-3-hydroxyacyl-CoA dehydratase: CD36_72700, CD36_72710.
Very-long-chain trans-2,3-dehydroacyl-CoA <=> Very-long-chain acyl-CoA. Very-long-chain acyl-CoA + NADP+ <=> Very-long-chain trans-2,3-dehydroacyl-CoA + NADPH + H+ (R10828, EC 1.3.1.93). Catalysed by very-long-chain enoyl-CoA reductase: CD36_00990.
UDP-glucose <=> D-Glucose 1-phosphate. UTP + D-Glucose 1-phosphate <=> Diphosphate + UDP-glucose (R00289, EC 2.7.7.9). Catalysed by UTP--glucose-1-phosphate uridylyltransferase: CD36_30070.
UDP-glucose <=> Amylose. UDP-glucose + Amylose <=> UDP + Amylose (R00292, EC 2.4.1.11). Catalysed by glycogen synthase: CD36_25850; glycogenin: CD36_01260, CD36_86420.
D-Fructose <=> D-Fructose 6-phosphate. ATP + D-Fructose <=> ADP + D-Fructose 6-phosphate (R00760, EC 2.7.1.1). Catalysed by hexokinase: CD36_29870, CD36_32740, CD36_33110, NAG5.
Sucrose <=> D-Fructose. Sucrose + H2O <=> D-Fructose + D-Glucose (R00801, EC 3.2.1.20). Catalysed by alpha-glucosidase: CD36_09690, CD36_09920.
UDP-glucose <=> alpha,alpha'-Trehalose 6-phosphate. UDP-glucose + alpha-D-Glucose 6-phosphate <=> UDP + alpha,alpha'-Trehalose 6-phosphate (R02737, EC 2.4.1.15). Catalysed by trehalose 6-phosphate synthase: TPS1 (CD36_31110); trehalose 6-phosphate synthase/phosphatase: CD36_03180.
alpha,alpha'-Trehalose 6-phosphate <=> alpha,alpha-Trehalose. alpha,alpha'-Trehalose 6-phosphate + H2O <=> alpha,alpha-Trehalose + Orthophosphate (R02778, EC 3.1.3.12). Catalysed by trehalose 6-phosphate synthase/phosphatase: CD36_03180.
Episterol + 2 Ferrocytochrome b5 + Oxygen + 2 H+ <=> 5,7,24(28)-Ergostatrienol + 2 Ferricytochrome b5 + 2 H2O (R07505). Catalysed by Delta7-sterol 5-desaturase: ERG3.
Enzyme N6-(dihydrolipoyl)lysine + NAD+ <=> Enzyme N6-(lipoyl)lysine + NADH + H+ (R07618, EC 1.8.1.4). Catalysed by dihydrolipoyl dehydrogenase: CD36_33030.

Other genes on the map
CD36_41740: pyruvate decarboxylase isozyme, putative [K01568; EC 4.1.1.1]
CaPDC11 (CD36_46050): pyruvate decarboxylase, putative [K01568; EC 4.1.1.1]
CD36_02770: peptide epimerase, putative [K20247; EC 4.4.1.36]
CD36_24670: alpha,alpha trehalose-phosphate synthase [UDP-forming] subunit, putative [K22337]

Modules complete in this genome
Valine/isoleucine biosynthesis, pyruvate => valine / 2-oxobutanoate => isoleucine (M00019)
Shikimate pathway, phosphoenolpyruvate + erythrose-4P => chorismate (M00022)
Tryptophan biosynthesis, chorismate => tryptophan (M00023)
Phenylalanine biosynthesis, chorismate => phenylpyruvate => phenylalanine (M00024)
C10-C20 isoprenoid biosynthesis, non-plant eukaryotes (M00367)
Histidine biosynthesis, PRPP => histidine (M00026)
Glyoxylate cycle (M00012)
Ergocalciferol biosynthesis, FPP => ergosterol/ergocalciferol (M00102)
Threonine biosynthesis, aspartate => homoserine => threonine (M00018)
C5 isoprenoid biosynthesis, mevalonate pathway (M00095)
Leucine biosynthesis, 2-oxoisovalerate => 2-oxoisocaproate (M00432)
Heme biosynthesis, animals and fungi, glycine => heme (M00868)

Related pathways
Glycolysis / Gluconeogenesis; Citrate cycle (TCA cycle); Pentose phosphate pathway; Ascorbate and aldarate metabolism; Steroid biosynthesis; Ubiquinone and other terpenoid-quinone biosynthesis; Arginine biosynthesis; Purine metabolism; Alanine, aspartate and glutamate metabolism; Glycine, serine and threonine metabolism; Monobactam biosynthesis; Cysteine and methionine metabolism; Valine, leucine and isoleucine degradation; Valine, leucine and isoleucine biosynthesis; Lysine biosynthesis; Carbapenem biosynthesis; Histidine metabolism; Tryptophan metabolism; Phenylalanine, tyrosine and tryptophan biosynthesis; Phosphonate and phosphinate metabolism; Cyanoamino acid metabolism; Starch and sucrose metabolism; Glycerophospholipid metabolism; alpha-Linolenic acid metabolism; Glyoxylate and dicarboxylate metabolism; Butanoate metabolism; Riboflavin metabolism; Pantothenate and CoA biosynthesis; Porphyrin metabolism; Terpenoid backbone biosynthesis; Sesquiterpenoid and triterpenoid biosynthesis; Biosynthesis of various plant secondary metabolites
